blankName (saracardoso/Metabolic_Models): Ether lipid metabolism
Organism: Homo sapiens
8 reactions and 40 genes.

- 2-acyl-1-alkyl-sn-glycero-3-phosphate + H2O => 1-alkyl-2-acylglycerol + Pi in the cytosol. MAR07598 (EC 3.1.3.4), encoded by PLPP1 or LPIN2 or PLPPR2 or PLPPR4 or PLPPR3 or LPIN3 or LPIN1 or PLPP2 or PLPP5 or PLPP3 or PLPP4. Closed in the default model.
- 1-alkyl-2-acylglycerol + CDP-choline => 1-radyl-2-acyl-sn-glycero-3-phosphocholine + CMP + H+ in the cytosol. MAR07600 (EC 2.7.8.2), encoded by CHPT1 or CEPT1. Closed in the default model.
- 1-radyl-2-acyl-sn-glycero-3-phosphocholine + H2O => 1-organyl-2-lyso-sn-glycero-3-phosphocholine + H+ + fatty acid pool in the cytosol. MAR07615 (EC 3.1.1.4), encoded by PLA2G10 or PLA2G3 or PLA2G4C or PLA2G4A or PLA2G2D or PLA2G12A or PLA2G5 or PLA2G12B or PLA2G2F or PLA2G4D or PLB1 or PLA2G4F or JMJD7-PLA2G4B or PLA2G1B or PLAAT3 or PLA2G6 or PLA2G2C or PLA2G4E or PLA2G2A or PLA2G2E or PLA2G4B. Closed in the default model.
- 1-organyl-2-lyso-sn-glycero-3-phosphocholine + acyl-CoA pool => 1-radyl-2-acyl-sn-glycero-3-phosphocholine + CoA in the cytosol. MAR07614 (EC 2.3.1.23), encoded by LPCAT2 or LPCAT3 or LPCAT1 or LPCAT4. Closed in the default model.
- 1-alkyl-2-acetyl-sn-glycerol + CDP-choline => 2-acetyl-1-alkyl-sn-glycero-3-phosphocholine + CMP + H+ in the cytosol. MAR07610 (EC 2.7.8.2), encoded by CHPT1 or CEPT1. Closed in the default model.
- 2 H+ + 2 NADPH + acyl-CoA pool => CoA + 2 NADP+ + Hydroxy Alkyl Chain in the peroxisome. fatty acyl-CoA reduction, encoded by FAR2 or FAR1. Closed in the default model.
- 1-(1-alkenyl)-sn-glycero-3-phosphoethanolamine + acyl-CoA pool => CoA + O-1-alk-1-enyl-2-acyl-sn-glycero-3-phosphoethanolamine in the cytosol. MAR07602 (EC 2.3.1.23), encoded by LPCAT2 or LPCAT3 or LPCAT1 or LPCAT4. Closed in the default model.
- H2O + O-1-alk-1-enyl-2-acyl-sn-glycero-3-phosphoethanolamine => 1-(1-alkenyl)-sn-glycero-3-phosphoethanolamine + H+ + fatty acid pool in the cytosol. MAR07603 (EC 3.1.1.4), encoded by PLA2G10 or PLA2G3 or PLA2G4C or PLA2G4A or PLA2G2D or PLA2G12A or PLA2G5 or PLA2G12B or PLA2G2F or PLA2G4D or PLB1 or PLA2G4F or JMJD7-PLA2G4B or PLA2G1B or PLAAT3 or PLA2G6 or PLA2G2C or PLA2G4E or PLA2G2A or PLA2G2E or PLA2G4B. Closed in the default model.